One subsystem of SRR9222405.asm1 (Gibbons-Lab/2021_microbiome_course_data), a genome-scale metabolic model of an organism or community that the file does not name: 5 reactions and 14 genes.
The model file names no subsystems; reactions are grouped by the subsystem or pathway that their identifiers have in BiGG, VMH, KEGG or MetaCyc, so a group may be only a fragment of its pathway.

1. FRD5, EC 1.3.99.1
   Fumarate + Menaquinol 6 => Menaquinone 6 + Succinate  (cytosol)
   Genes: k141_199_89
   MetaNetX MNXR99640

2. 2-oxoglutarate synthase (rev), EC 1.2.7.3
   2-Oxoglutarate + CoA + Oxidized ferredoxin => H+ + CO2 + Reduced ferredoxin + Succinyl-CoA  (cytosol)
   Genes: k141_15_12 and k141_453_70 and k141_612_9
   MetaNetX MNXR102196

3. Pyruvate carboxylase, EC 6.4.1.1
   ATP + Bicarbonate + Pyruvate => ADP + H+ + Oxaloacetate + Phosphate  (cytosol)
   Genes: k141_131_35 or k141_215_36 or k141_309_37 or (k141_215_36 and k141_398_45) or (k141_215_36 and k141_531_3)
   Rhea 20844, 20845; KEGG R00344; MetaNetX MNXR102391

4. Pyruvate dehydrogenase (dihydrolipoamide dehydrogenase) reversible, EC 1.8.1.4
   Dihydrolipoamide + NAD+ => H+ + Lipoamide + NADH  (cytosol)
   Genes: k141_199_107 or k141_211_3 or k141_435_6 or k141_452_163 or k141_473_26
   Rhea 33059, 33060; KEGG R01698; MetaNetX MNXR100066

5. Oxoglutarate dehydrogenase (lipoamide), EC 1.2.4.2
   2-Oxoglutarate + H+ + Lipoamide <=> CO2 + S Succinyldihydrolipoamide  (cytosol)
   MetaNetX MNXR95657

Genes: k141_199_89, k141_15_12, k141_453_70, k141_612_9, k141_131_35, k141_215_36, k141_309_37, k141_398_45, k141_531_3, k141_199_107, k141_211_3, k141_435_6, k141_452_163, k141_473_26

Subsystem: TCA cycle